Pathway: Metabolic pathways - Ctenopharyngodon idella (grass carp) (part 3 of 13)
KEGG pathway cide01100
Organism: Ctenopharyngodon idella (grass carp) (Eukaryotes > Animals > Fishes > Cypriniformes)
The steps and any description are KEGG's general ones. This genome's genes are matched to them by orthology.

beta-Oxidation, peroxisome, VLCFA (module M00861, complete in this genome):
(1) (6Z,9Z,12Z,15Z,18Z,21Z)-Tetracosahexaenoyl-CoA => (2E,6Z,9Z,12Z,15Z,18Z,21Z)-Tetracosaheptaenoyl-CoA. (6Z,9Z,12Z,15Z,18Z,21Z)-Tetracosahexaenoyl-CoA + Oxygen <=> (2E,6Z,9Z,12Z,15Z,18Z,21Z)-Tetracosaheptaenoyl-CoA + Hydrogen peroxide (R07934, EC 1.3.3.6). Catalysed by acyl-CoA oxidase: acox1, acox3.
(2) (2E,6Z,9Z,12Z,15Z,18Z,21Z)-Tetracosaheptaenoyl-CoA => (3R,6Z,9Z,12Z,15Z,18Z,21Z)-3-Hydroxytetracosahexaenoyl-CoA. (3R,6Z,9Z,12Z,15Z,18Z,21Z)-3-Hydroxytetracosahexaenoyl-CoA <=> (2E,6Z,9Z,12Z,15Z,18Z,21Z)-Tetracosaheptaenoyl-CoA + H2O (R07935, EC 4.2.1.119). Catalysed by (3R)-3-hydroxyacyl-CoA dehydrogenase / 3a,7a,12a-trihydroxy-5b-cholest-24-enoyl-CoA hydratase / enoyl-CoA hydratase 2: hsd17b4 (127517328).
(3) (3R,6Z,9Z,12Z,15Z,18Z,21Z)-3-Hydroxytetracosahexaenoyl-CoA => (6Z,9Z,12Z,15Z,18Z,21Z)-3-Oxotetracosahexaenoyl-CoA. (3R,6Z,9Z,12Z,15Z,18Z,21Z)-3-Hydroxytetracosahexaenoyl-CoA + NAD+ <=> (6Z,9Z,12Z,15Z,18Z,21Z)-3-Oxotetracosahexaenoyl-CoA + NADH + H+ (R07936, EC 1.1.1.-). Catalysed by (3R)-3-hydroxyacyl-CoA dehydrogenase / 3a,7a,12a-trihydroxy-5b-cholest-24-enoyl-CoA hydratase / enoyl-CoA hydratase 2: hsd17b4.
(4) (6Z,9Z,12Z,15Z,18Z,21Z)-3-Oxotetracosahexaenoyl-CoA => (4Z,7Z,10Z,13Z,16Z,19Z)-Docosahexaenoyl-CoA. (4Z,7Z,10Z,13Z,16Z,19Z)-Docosahexaenoyl-CoA + Acetyl-CoA <=> CoA + (6Z,9Z,12Z,15Z,18Z,21Z)-3-Oxotetracosahexaenoyl-CoA (R07937, EC 2.3.1.16, 2.3.1.176). Catalysed by acetyl-CoA acyltransferase 1: acaa1; sterol carrier protein 2: scp2a (127525070).
(5) New starting compound: (6Z,9Z,12Z,15Z,18Z)-Tetracosapentaenoyl-CoA => (2E,6Z,9Z,12Z,15Z,18Z)-Tetracosahexaenoyl-CoA. (6Z,9Z,12Z,15Z,18Z)-Tetracosapentaenoyl-CoA + Oxygen <=> (2E,6Z,9Z,12Z,15Z,18Z)-Tetracosahexaenoyl-CoA + Hydrogen peroxide (R07950, EC 1.3.3.6). Catalysed by acyl-CoA oxidase: acox1, acox3.
(6) (2E,6Z,9Z,12Z,15Z,18Z)-Tetracosahexaenoyl-CoA => (3R,6Z,9Z,12Z,15Z,18Z)-3-Hydroxytetracosapentaenoyl-CoA. (3R,6Z,9Z,12Z,15Z,18Z)-3-Hydroxytetracosapentaenoyl-CoA <=> (2E,6Z,9Z,12Z,15Z,18Z)-Tetracosahexaenoyl-CoA + H2O (R07951, EC 4.2.1.119). Catalysed by (3R)-3-hydroxyacyl-CoA dehydrogenase / 3a,7a,12a-trihydroxy-5b-cholest-24-enoyl-CoA hydratase / enoyl-CoA hydratase 2: hsd17b4.
(7) (3R,6Z,9Z,12Z,15Z,18Z)-3-Hydroxytetracosapentaenoyl-CoA => (6Z,9Z,12Z,15Z,18Z)-3-Oxotetracosapentaenoyl-CoA. (3R,6Z,9Z,12Z,15Z,18Z)-3-Hydroxytetracosapentaenoyl-CoA + NAD+ <=> (6Z,9Z,12Z,15Z,18Z)-3-Oxotetracosapentaenoyl-CoA + NADH + H+ (R07952, EC 1.1.1.-). Catalysed by (3R)-3-hydroxyacyl-CoA dehydrogenase / 3a,7a,12a-trihydroxy-5b-cholest-24-enoyl-CoA hydratase / enoyl-CoA hydratase 2: hsd17b4.
(8) (6Z,9Z,12Z,15Z,18Z)-3-Oxotetracosapentaenoyl-CoA => (4Z,7Z,10Z,13Z,16Z)-Docosapentaenoyl-CoA. (4Z,7Z,10Z,13Z,16Z)-Docosapentaenoyl-CoA + Acetyl-CoA <=> CoA + (6Z,9Z,12Z,15Z,18Z)-3-Oxotetracosapentaenoyl-CoA (R07953, EC 2.3.1.16, 2.3.1.176). Catalysed by acetyl-CoA acyltransferase 1: acaa1; sterol carrier protein 2: scp2a.

Tryptophan metabolism, tryptophan => kynurenine => 2-aminomuconate (module M00038, complete in this genome):
(1) L-Tryptophan <=> L-Formylkynurenine. L-Tryptophan + Oxygen <=> L-Formylkynurenine (R00678, EC 1.13.11.52). Catalysed by indoleamine 2,3-dioxygenase: ido1 (127517080).
(2) L-Formylkynurenine <=> L-Kynurenine. L-Formylkynurenine + H2O <=> Formate + L-Kynurenine (R01959, EC 3.5.1.9). Catalysed by arylformamidase: afmid (127522880).
(3) L-Kynurenine <=> 3-Hydroxy-L-kynurenine. L-Kynurenine + Oxygen + NADPH + H+ <=> 3-Hydroxy-L-kynurenine + NADP+ + H2O (R01960, EC 1.14.13.9). Catalysed by kynurenine 3-monooxygenase: 127525128.
(4) 3-Hydroxy-L-kynurenine <=> 3-Hydroxyanthranilate. 3-Hydroxy-L-kynurenine + H2O <=> 3-Hydroxyanthranilate + L-Alanine (R02668, EC 3.7.1.3). Catalysed by kynureninase: kynu (127513831).
(5) 3-Hydroxyanthranilate <=> 2-Amino-3-carboxymuconate semialdehyde. 3-Hydroxyanthranilate + Oxygen <=> 2-Amino-3-carboxymuconate semialdehyde (R02665, EC 1.13.11.6). Catalysed by 3-hydroxyanthranilate 3,4-dioxygenase: haao (127524955).
(6) 2-Amino-3-carboxymuconate semialdehyde <=> 2-Aminomuconate semialdehyde. 2-Amino-3-carboxymuconate semialdehyde <=> 2-Aminomuconate semialdehyde + CO2 (R04323, EC 4.1.1.45). Catalysed by aminocarboxymuconate-semialdehyde decarboxylase: acmsd (127518511).
(7) 2-Aminomuconate semialdehyde <=> 2-Aminomuconate. 2-Aminomuconate semialdehyde + NAD+ + H2O <=> 2-Aminomuconate + H+ + NADH (R03889, EC 1.2.1.32). Catalysed by aminomuconate-semialdehyde dehydrogenase: aldh8a1 (127504571).

Purine degradation, xanthine => urea (module M00546, complete in this genome):
(1) Xanthine <=> Urate. Reaction R02103 (xdh), as in step 7 of module M00958. Alternatively: Reaction R02107 (xdh), as in step 7 of module M00958.
(2) Urate <=> 5-Hydroxyisourate. Urate + Oxygen + H2O <=> 5-Hydroxyisourate + Hydrogen peroxide (R02106, EC 1.7.3.3). Catalysed by urate oxidase: uox (127522431).
(3) 5-Hydroxyisourate <=> 5-Hydroxy-2-oxo-4-ureido-2,5-dihydro-1H-imidazole-5-carboxylate. 5-Hydroxyisourate + H2O <=> 5-Hydroxy-2-oxo-4-ureido-2,5-dihydro-1H-imidazole-5-carboxylate (R06601, EC 3.5.2.17). Catalysed by 5-hydroxyisourate hydrolase: uraha (127500344), urahb (127506905).
(4) 5-Hydroxy-2-oxo-4-ureido-2,5-dihydro-1H-imidazole-5-carboxylate <=> (S)-Allantoin. 5-Hydroxy-2-oxo-4-ureido-2,5-dihydro-1H-imidazole-5-carboxylate <=> (S)-Allantoin + CO2 (R06604, EC 4.1.1.97). Catalysed by 2-oxo-4-hydroxy-4-carboxy-5-ureidoimidazoline decarboxylase: urad (127506112).
(5) (S)-Allantoin <=> Allantoate. (S)-Allantoin + H2O <=> Allantoate (R02425, EC 3.5.2.5). Catalysed by allantoinase: zgc:103559 (127514206).
(6) Allantoate <=> Urea. Allantoate + H2O <=> (S)-Ureidoglycolate + Urea (R02422, EC 3.5.3.4). Catalysed by allantoicase: allc (127502894).

Heme biosynthesis, animals and fungi, glycine => heme (module M00868, complete in this genome):
(1) Glycine <=> 5-Aminolevulinate. Succinyl-CoA + Glycine <=> 5-Aminolevulinate + CoA + CO2 (R00830, EC 2.3.1.37). Catalysed by 5-aminolevulinate synthase: alas1 (127522951).
(2) 5-Aminolevulinate <=> Porphobilinogen. 2 5-Aminolevulinate <=> Porphobilinogen + 2 H2O (R00036, EC 4.2.1.24). Catalysed by porphobilinogen synthase: alad (127513417).
(3) Porphobilinogen <=> Hydroxymethylbilane. Reaction R00084. No gene is listed for this step.
(4) Hydroxymethylbilane <=> Uroporphyrinogen III. Hydroxymethylbilane <=> Uroporphyrinogen III + H2O (R03165, EC 4.2.1.75). Catalysed by uroporphyrinogen-III synthase: uros (127524086).
(5) Uroporphyrinogen III <=> Coproporphyrinogen III. Uroporphyrinogen III <=> Coproporphyrinogen III + 4 CO2 (R03197, EC 4.1.1.37). Catalysed by uroporphyrinogen decarboxylase: urod (127521901).
(6) Coproporphyrinogen III <=> Protoporphyrinogen IX. Coproporphyrinogen III + Oxygen <=> Protoporphyrinogen IX + 2 CO2 + 2 H2O (R03220, EC 1.3.3.3). Catalysed by coproporphyrinogen III oxidase: cpox (127517009).
(7) Protoporphyrinogen IX <=> Protoporphyrin. Protoporphyrinogen IX + 3 Oxygen <=> Protoporphyrin + 3 Hydrogen peroxide (R03222, EC 1.3.3.4). Catalysed by protoporphyrinogen/coproporphyrinogen III oxidase: ppox (127496847).
(8) Protoporphyrin <=> Heme. Protoporphyrin + Fe2+ <=> Heme + 2 H+ (R00310, EC 4.98.1.1). Catalysed by protoporphyrin/coproporphyrin ferrochelatase: fech (127503618).

Steroid hormone biosynthesis, cholesterol => pregnenolone => progesterone (module M00107, complete in this genome):
(1) Cholesterol <=> 20alpha-Hydroxycholesterol. Cholesterol + Oxygen + 2 H+ + 2 Reduced adrenal ferredoxin <=> 20alpha-Hydroxycholesterol + H2O + 2 Oxidized adrenal ferredoxin (R01454, EC 1.14.15.6). Catalysed by cholesterol monooxygenase (side-chain-cleaving): 127507653.
(2) 20alpha-Hydroxycholesterol <=> 20alpha,22beta-Dihydroxycholesterol. 20alpha-Hydroxycholesterol + Oxygen + 2 Reduced adrenal ferredoxin + 2 H+ <=> 20alpha,22beta-Dihydroxycholesterol + H2O + 2 Oxidized adrenal ferredoxin (R04854, EC 1.14.15.6). Catalysed by cholesterol monooxygenase (side-chain-cleaving): 127507653.
(3) From the substrate of step 1: Cholesterol <=> 22(R)-Hydroxycholesterol. Cholesterol + Oxygen + 2 Reduced adrenal ferredoxin + 2 H+ <=> 22(R)-Hydroxycholesterol + H2O + 2 Oxidized adrenal ferredoxin (R02723, EC 1.14.15.6). Catalysed by cholesterol monooxygenase (side-chain-cleaving): 127507653.
(4) 22(R)-Hydroxycholesterol <=> 20alpha,22beta-Dihydroxycholesterol. 22(R)-Hydroxycholesterol + Oxygen + 2 Reduced adrenal ferredoxin + 2 H+ <=> 20alpha,22beta-Dihydroxycholesterol + H2O + 2 Oxidized adrenal ferredoxin (R04855, EC 1.14.15.6). Catalysed by cholesterol monooxygenase (side-chain-cleaving): 127507653.
(5) 20alpha,22beta-Dihydroxycholesterol <=> Pregnenolone. 20alpha,22beta-Dihydroxycholesterol + Oxygen + 2 Reduced adrenal ferredoxin + 2 H+ <=> 4-Methylpentanal + Pregnenolone + 2 H2O + 2 Oxidized adrenal ferredoxin (R03933, EC 1.14.15.6). Catalysed by cholesterol monooxygenase (side-chain-cleaving): 127507653.
(6) Pregnenolone <=> Progesterone. Pregnenolone + NAD+ <=> Progesterone + NADH + H+ (R02216, EC 1.1.1.145, 5.3.3.1). Catalysed by 3beta-hydroxy-Delta5-steroid dehydrogenase / steroid Delta-isomerase: hsd3b1 (127518655).

Ubiquinone biosynthesis, eukaryotes, 4-hydroxybenzoate + polyprenyl-PP => ubiquinone (module M00128, complete in this genome):
(1) 4-Hydroxybenzoate + all-trans-Polyprenyl diphosphate <=> 4-Hydroxy-3-polyprenylbenzoate. all-trans-Polyprenyl diphosphate + 4-Hydroxybenzoate <=> 4-Hydroxy-3-polyprenylbenzoate + Diphosphate (R05000, EC 2.5.1.39). Catalysed by 4-hydroxybenzoate polyprenyltransferase: coq2 (127512972).
(2) 4-Hydroxy-3-polyprenylbenzoate <=> 3,4-Dihydroxy-5-polyprenylbenzoate. 4-Hydroxy-3-polyprenylbenzoate + 2 Reduced [2Fe-2S] ferredoxin + Oxygen + 2 H+ <=> 3,4-Dihydroxy-5-polyprenylbenzoate + 2 Oxidized [2Fe-2S] ferredoxin + H2O (R08770, EC 1.14.15.45). Catalysed by 4-hydroxy-3-polyprenylbenzoate 5-hydroxylase / 2-methoxy-6-polyprenylphenol 4-hydroxylase: coq6 (127499225).
(3) 3,4-Dihydroxy-5-polyprenylbenzoate <=> 3-Methoxy-4-hydroxy-5-polyprenylbenzoate. 3,4-Dihydroxy-5-polyprenylbenzoate + S-Adenosyl-L-methionine <=> 3-Methoxy-4-hydroxy-5-polyprenylbenzoate + S-Adenosyl-L-homocysteine (R08771, EC 2.1.1.114). Catalysed by polyprenyldihydroxybenzoate methyltransferase / 3-demethylubiquinol 3-O-methyltransferase: coq3 (127497537).
(4) 3-Methoxy-4-hydroxy-5-polyprenylbenzoate <=> 2-Polyprenyl-6-methoxyphenol. 3-Methoxy-4-hydroxy-5-polyprenylbenzoate <=> 2-Polyprenyl-6-methoxyphenol + CO2 (R08772, EC 4.1.1.130). Catalysed by 4-hydroxy-3-methoxy-5-polyprenylbenzoate decarboxylase: coq4 (127513419).
(5) 2-Polyprenyl-6-methoxyphenol <=> 2-Methoxy-6-all-trans-polyprenyl-1,4-benzoquinol. 2-Polyprenyl-6-methoxyphenol + 2 Reduced [2Fe-2S] ferredoxin + Oxygen + 2 H+ <=> 2-Methoxy-6-all-trans-polyprenyl-1,4-benzoquinol + 2 Oxidized [2Fe-2S] ferredoxin + H2O (R13426, EC 1.14.15.46). Catalysed by 4-hydroxy-3-polyprenylbenzoate 5-hydroxylase / 2-methoxy-6-polyprenylphenol 4-hydroxylase: coq6.
(6) 2-Methoxy-6-all-trans-polyprenyl-1,4-benzoquinol <=> 5-Methoxy-2-methyl-3-(all-trans-polyprenyl)benzene-1,4-diol. S-Adenosyl-L-methionine + 2-Methoxy-6-all-trans-polyprenyl-1,4-benzoquinol <=> S-Adenosyl-L-homocysteine + 5-Methoxy-2-methyl-3-(all-trans-polyprenyl)benzene-1,4-diol (R09737, EC 2.1.1.201). Catalysed by 2-methoxy-6-polyprenyl-1,4-benzoquinol methylase: coq5 (127512843).
(7) 5-Methoxy-2-methyl-3-(all-trans-polyprenyl)benzene-1,4-diol => 2-Polyprenyl-3-methyl-6-methoxy-1,4-benzoquinone. Reaction R13456. No gene is listed for this step.
(8) 2-Polyprenyl-3-methyl-6-methoxy-1,4-benzoquinone <=> 2-Polyprenyl-3-methyl-5-hydroxy-6-methoxy-1,4-benzoquinone. Reaction R13408. No gene is listed for this step.
(9) 2-Polyprenyl-3-methyl-5-hydroxy-6-methoxy-1,4-benzoquinone <=> Ubiquinone. 2-Polyprenyl-3-methyl-5-hydroxy-6-methoxy-1,4-benzoquinone + S-Adenosyl-L-methionine <=> Ubiquinone + S-Adenosyl-L-homocysteine (R08781, EC 2.1.1.64). Catalysed by polyprenyldihydroxybenzoate methyltransferase / 3-demethylubiquinol 3-O-methyltransferase: coq3.

Pyrimidine degradation, uracil => beta-alanine, thymine => 3-aminoisobutanoate (module M00046, complete in this genome):
(1) Uracil <=> 5,6-Dihydrouracil. 5,6-Dihydrouracil + NADP+ <=> Uracil + NADPH + H+ (R00978, EC 1.3.1.2). Catalysed by dihydropyrimidine dehydrogenase (NADP+): 127495656, dpyda.1 (127505764), 127524791.
(2) 5,6-Dihydrouracil <=> 3-Ureidopropionate. 5,6-Dihydrouracil + H2O <=> 3-Ureidopropionate (R02269, EC 3.5.2.2). Catalysed by dihydropyrimidinase: dpys (127497410).
(3) 3-Ureidopropionate <=> beta-Alanine. 3-Ureidopropionate + H2O <=> beta-Alanine + CO2 + Ammonia (R00905, EC 3.5.1.6). Catalysed by beta-ureidopropionase: upb1 (127517400).
(4) New starting compound: Thymine <=> (R)-5,6-Dihydrothymine. (R)-5,6-Dihydrothymine + NADP+ <=> Thymine + NADPH + H+ (R01415, EC 1.3.1.2). Catalysed by dihydropyrimidine dehydrogenase (NADP+): 127495656, dpyda.1, 127524791.
(5) (R)-5,6-Dihydrothymine <=> (R)-3-Ureidoisobutyrate. (R)-5,6-Dihydrothymine + H2O <=> (R)-3-Ureidoisobutyrate (R03055, EC 3.5.2.2). Catalysed by dihydropyrimidinase: dpys.
(6) (R)-3-Ureidoisobutyrate <=> (R)-3-Amino-2-methylpropanoate. (R)-3-Ureidoisobutyrate + H2O <=> (R)-3-Amino-2-methylpropanoate + CO2 + Ammonia (R04666, EC 3.5.1.6). Catalysed by beta-ureidopropionase: upb1.

Tyrosine degradation, tyrosine => homogentisate (module M00044, complete in this genome):
(1) L-Tyrosine <=> 3-(4-Hydroxyphenyl)pyruvate. L-Tyrosine + 2-Oxoglutarate <=> 3-(4-Hydroxyphenyl)pyruvate + L-Glutamate (R00734, EC 2.6.1.1, 2.6.1.5). Catalysed by tyrosine aminotransferase: tat; aspartate aminotransferase, cytoplasmic: got1l1 (127517547), got1 (127525092); aspartate aminotransferase, mitochondrial: got2a (127499936), got2b (127515387). Alternatively: L-Tyrosine + H2O + Oxygen <=> 3-(4-Hydroxyphenyl)pyruvate + Ammonia + Hydrogen peroxide (R00729, EC 1.4.3.2). Catalysed by L-amino-acid oxidase: il4i1 (127496103).
(2) 3-(4-Hydroxyphenyl)pyruvate <=> Homogentisate. 3-(4-Hydroxyphenyl)pyruvate + Oxygen <=> Homogentisate + CO2 (R02521, EC 1.13.11.27). Catalysed by 4-hydroxyphenylpyruvate dioxygenase: hpda (127513102), hpdb (127517246).
(3) Homogentisate <=> 4-Maleylacetoacetate. Homogentisate + Oxygen <=> 4-Maleylacetoacetate (R02519, EC 1.13.11.5). Catalysed by homogentisate 1,2-dioxygenase: hgd (127505969).
(4) 4-Maleylacetoacetate <=> 4-Fumarylacetoacetate (R03181, EC 5.2.1.2). Catalysed by maleylacetoacetate isomerase: gstz1 (127499230).
(5) 4-Fumarylacetoacetate <=> Acetoacetate + Fumarate. Acetoacetate + Fumarate <=> 4-Fumarylacetoacetate + H2O (R01364, EC 3.7.1.2). Catalysed by fumarylacetoacetase: fah (127516075).

C5 isoprenoid biosynthesis, mevalonate pathway (module M00095, complete in this genome):
(1) Acetyl-CoA <=> Acetoacetyl-CoA. Reaction R00238 (acat2, acat1, acaa2, hadhb, acaa1), as in step 28 of module M00087.
(2) Acetoacetyl-CoA + Acetyl-CoA <=> (S)-3-Hydroxy-3-methylglutaryl-CoA. (S)-3-Hydroxy-3-methylglutaryl-CoA + CoA <=> Acetyl-CoA + H2O + Acetoacetyl-CoA (R01978, EC 2.3.3.10). Catalysed by hydroxymethylglutaryl-CoA synthase: hmgcs1 (127520922).
(3) (S)-3-Hydroxy-3-methylglutaryl-CoA <=> (R)-Mevalonate. Reaction R02082. No gene is listed for this step.
(4) (R)-Mevalonate <=> (R)-5-Phosphomevalonate. ATP + (R)-Mevalonate <=> ADP + (R)-5-Phosphomevalonate (R02245, EC 2.7.1.36). Catalysed by mevalonate kinase: mvk (127512770).
(5) (R)-5-Phosphomevalonate <=> (R)-5-Diphosphomevalonate. ATP + (R)-5-Phosphomevalonate <=> ADP + (R)-5-Diphosphomevalonate (R03245, EC 2.7.4.2). Catalysed by phosphomevalonate kinase: pmvk (127497294).
(6) (R)-5-Diphosphomevalonate <=> Isopentenyl diphosphate. ATP + (R)-5-Diphosphomevalonate <=> ADP + Orthophosphate + Isopentenyl diphosphate + CO2 (R01121, EC 4.1.1.33). Catalysed by diphosphomevalonate decarboxylase: mvda (127500325).
(7) Isopentenyl diphosphate <=> Dimethylallyl diphosphate (R01123, EC 5.3.3.2). Catalysed by isopentenyl-diphosphate Delta-isomerase: idi1 (127506196).

N-glycan biosynthesis, complex type (module M00075, complete in this genome):
(1) (GlcNAc)3 (Man)5 (Asn)1 <=> (GlcNAc)3 (Man)3 (Asn)1. Reaction R05984. No gene is listed for this step.
(2) (GlcNAc)3 (Man)3 (Asn)1 <=> (GlcNAc)4 (Man)3 (Asn)1. UDP-N-acetyl-D-glucosamine + G00014 <=> UDP + G00015 (R05985, EC 2.4.1.143). Catalysed by alpha-1,6-mannosyl-glycoprotein beta-1,2-N-acetylglucosaminyltransferase: si:ch73-91k6.2 (127502121).
(3) (GlcNAc)4 (Man)3 (Asn)1 <=> (GlcNAc)5 (Man)3 (Asn)1. Reaction R05986. No gene is listed for this step.
(4) From the product of step 2: (GlcNAc)4 (Man)3 (Asn)1 <=> (GlcNAc)5 (Man)3 (Asn)1. UDP-N-acetyl-D-glucosamine + G00015 <=> UDP + G00020 (R05987, EC 2.4.1.145). Catalysed by alpha-1,3-mannosylglycoprotein beta-1,4-N-acetylglucosaminyltransferase A/B: mgat4b (127494205), zgc:154054 (127494299), mgat4a (127518950).
(5) (GlcNAc)5 (Man)3 (Asn)1 <=> (GlcNAc)6 (Man)3 (Asn)1. UDP-N-acetyl-D-glucosamine + G00020 <=> UDP + G00021 (R05991, EC 2.4.1.155). Catalysed by alpha-1,3(6)-mannosylglycoprotein beta-1,6-N-acetyl-glucosaminyltransferase: mgat5 (127520398); mannosyl alpha-1,6-glycoprotein beta-1,6-N-acetyl-glucosaminyltransferase, isozyme B: mgat5b (127509266).
(6) (GlcNAc)6 (Man)3 (Asn)1 <=> (GlcNAc)7 (Man)3 (Asn)1. UDP-N-acetyl-D-glucosamine + G00021 <=> UDP + G00022 (R05992, EC 2.4.1.201). Catalysed by alpha-1,3-mannosylglycoprotein beta-1,4-N-acetylglucosaminyltransferase C: mgat4c (127500198), zgc:101663 (127504712).
(7) From the product of step 2: (GlcNAc)4 (Man)3 (Asn)1 <=> Core fucose. Reaction R05988. No gene is listed for this step.
(8) Core fucose <=> (Gal)2 (GlcNAc)4 (LFuc)1 (Man)3 (Asn)1. 2 UDP-D-galactose + Core fucose <=> 2 UDP + G00017 (R05989, EC 2.4.1.38). Catalysed by beta-1,4-galactosyltransferase 1: b4galt1l (127494089), b4galt1 (127519275); beta-1,4-galactosyltransferase 2: b4galt2 (127499106); beta-1,4-galactosyltransferase 3: si:dkey-199f5.8 (127496860), b4galt3 (127505003).
(9) (Gal)2 (GlcNAc)4 (LFuc)1 (Man)3 (Asn)1 <=> DS 3. 2 CMP-N-acetylneuraminate + G00017 <=> 2 CMP + DS 3 (R05990, EC 2.4.3.1). Catalysed by beta-galactoside alpha-2,6-sialyltransferase (sialyltransferase 1): st6gal1 (127503183).

Tetrahydrobiopterin biosynthesis, GTP => BH4 (module M00842, complete in this genome):
(1) GTP <=> Formamidopyrimidine nucleoside triphosphate. GTP + H2O <=> Formamidopyrimidine nucleoside triphosphate (R00428, EC 3.5.4.16). Catalysed by GTP cyclohydrolase IA: gch1 (127498553), gch2 (127524020).
(2) Formamidopyrimidine nucleoside triphosphate <=> 2,5-Diaminopyrimidine nucleoside triphosphate. Formamidopyrimidine nucleoside triphosphate + H2O <=> 2,5-Diaminopyrimidine nucleoside triphosphate + Formate (R05046, EC 3.5.4.16). Catalysed by GTP cyclohydrolase IA: gch1, gch2.
(3) 2,5-Diaminopyrimidine nucleoside triphosphate <=> 2,5-Diamino-6-(5'-triphosphoryl-3',4'-trihydroxy-2'-oxopentyl)-amino-4-oxopyrimidine (R05048, EC 3.5.4.16). Catalysed by GTP cyclohydrolase IA: gch1, gch2.
(4) 2,5-Diamino-6-(5'-triphosphoryl-3',4'-trihydroxy-2'-oxopentyl)-amino-4-oxopyrimidine <=> 7,8-Dihydroneopterin 3'-triphosphate. 7,8-Dihydroneopterin 3'-triphosphate + H2O <=> 2,5-Diamino-6-(5'-triphosphoryl-3',4'-trihydroxy-2'-oxopentyl)-amino-4-oxopyrimidine (R04639, EC 3.5.4.16). Catalysed by GTP cyclohydrolase IA: gch1, gch2.
(5) 7,8-Dihydroneopterin 3'-triphosphate <=> 6-Pyruvoyltetrahydropterin. 7,8-Dihydroneopterin 3'-triphosphate <=> 6-Pyruvoyltetrahydropterin + Triphosphate (R04286, EC 4.2.3.12). Catalysed by 6-pyruvoyltetrahydropterin/6-carboxytetrahydropterin synthase: pts (127523980).
(6) 6-Pyruvoyltetrahydropterin <=> Tetrahydrobiopterin. Tetrahydrobiopterin + 2 NADP+ <=> 6-Pyruvoyltetrahydropterin + 2 NADPH + 2 H+ (R08208, EC 1.1.1.153). Catalysed by sepiapterin reductase: spra (127512617), sprb (127517389).

Pyrimidine deoxyribonucleotide biosynthesis, UDP => dTTP (module M00938, complete in this genome):
(1) UDP <=> dUDP. Reaction R02018 (rrm1, rrm2b, 127502592), as in step 7 of module M00053.
(2) dUDP <=> dUTP. Reaction R02331 (127500484, nme6, nme4, nme3, nme7, nme2a, ak9), as in step 8 of module M00053.
(3) dUTP <=> dUMP. dUTP + H2O <=> dUMP + Diphosphate (R02100, EC 3.6.1.23). Catalysed by dUTP diphosphatase: dut (127499685).
(4) dUMP <=> dTMP. dUMP + 5,10-Methylenetetrahydrofolate <=> Dihydrofolate + dTMP (R02101, EC 2.1.1.45). Catalysed by thymidylate synthase: tyms (127516573).
(5) dTMP <=> dTDP. ATP + dTMP <=> ADP + dTDP (R02094, EC 2.7.4.9). Catalysed by dTMP kinase: dtymk (127514212).
(6) dTDP <=> dTTP. ATP + dTDP <=> ADP + dTTP (R02093, EC 2.7.4.6). Catalysed by nucleoside-diphosphate kinase: 127500484, nme6, nme4, nme3, nme7, nme2a; adenylate/nucleoside-diphosphate kinase: ak9.

CMP-Neu5Ac/Neu5Gc biosynthesis, animals, UDP-GlcNAc => CMP-Neu5Ac => CMP-Neu5Gc (module M00955, complete in this genome):
(1) UDP-N-acetyl-alpha-D-glucosamine <=> N-Acetyl-D-mannosamine. UDP-N-acetyl-alpha-D-glucosamine + H2O <=> N-Acetyl-D-mannosamine + UDP (R00414, EC 3.2.1.183). Catalysed by bifunctional UDP-N-acetylglucosamine 2-epimerase / N-acetylmannosamine kinase: gne (127510702).
(2) N-Acetyl-D-mannosamine <=> N-Acetyl-D-mannosamine 6-phosphate. ATP + N-Acetyl-D-mannosamine <=> ADP + N-Acetyl-D-mannosamine 6-phosphate (R02705, EC 2.7.1.60). Catalysed by bifunctional UDP-N-acetylglucosamine 2-epimerase / N-acetylmannosamine kinase: gne.
(3) N-Acetyl-D-mannosamine 6-phosphate <=> N-Acetylneuraminate 9-phosphate. N-Acetylneuraminate 9-phosphate + Orthophosphate <=> N-Acetyl-D-mannosamine 6-phosphate + Phosphoenolpyruvate + H2O (R04435, EC 2.5.1.56, 2.5.1.57). Catalysed by sialic acid synthase: 127507296, nansa (127519832).
(4) N-Acetylneuraminate 9-phosphate <=> N-Acetylneuraminate. N-Acetylneuraminate 9-phosphate + H2O <=> N-Acetylneuraminate + Orthophosphate (R01805, EC 3.1.3.29). Catalysed by N-acylneuraminate-9-phosphatase: nanp (127525470).
(5) N-Acetylneuraminate <=> CMP-N-acetylneuraminate. CTP + N-Acetylneuraminate <=> Diphosphate + CMP-N-acetylneuraminate (R01117, EC 2.7.7.43). Catalysed by N-acylneuraminate/3-deoxy-D-glycero-D-galacto-nononate cytidylyltransferase: cmasb (127507294).
(6) CMP-N-acetylneuraminate <=> CMP-N-glycoloylneuraminate. CMP-N-acetylneuraminate + 2 Ferrocytochrome b5 + Oxygen + 2 H+ <=> CMP-N-glycoloylneuraminate + 2 Ferricytochrome b5 + H2O (R01115, EC 1.14.18.2). Catalysed by CMP-N-acetylneuraminate monooxygenase: 127511545, cmah (127511546).

Urea cycle (module M00029, complete in this genome):
(1) Ammonia <=> Carbamoyl phosphate. 2 ATP + Ammonia + CO2 + H2O <=> 2 ADP + Orthophosphate + Carbamoyl phosphate (R00149, EC 6.3.4.16). Catalysed by carbamoyl-phosphate synthase (ammonia): cps1 (127519252).
(2) Carbamoyl phosphate + L-Ornithine <=> L-Citrulline. Carbamoyl phosphate + L-Ornithine <=> Orthophosphate + L-Citrulline (R01398, EC 2.1.3.3). Catalysed by ornithine carbamoyltransferase: otc (127519095).
(3) L-Citrulline + L-Aspartate <=> N-(L-Arginino)succinate. ATP + L-Citrulline + L-Aspartate <=> AMP + Diphosphate + N-(L-Arginino)succinate (R01954, EC 6.3.4.5). Catalysed by argininosuccinate synthase: ass1 (127513097).
(4) N-(L-Arginino)succinate <=> L-Arginine + Fumarate. N-(L-Arginino)succinate <=> Fumarate + L-Arginine (R01086, EC 4.3.2.1). Catalysed by argininosuccinate lyase: asl (127503186).
(5) L-Arginine <=> L-Ornithine + Urea. L-Arginine + H2O <=> L-Ornithine + Urea (R00551, EC 3.5.3.1). Catalysed by arginase: arg1 (127524079), arg2 (127524453).

Guanine ribonucleotide biosynthesis, IMP => GDP,GTP (module M00050, complete in this genome):
(1) IMP <=> Xanthosine 5'-phosphate. IMP + NAD+ + H2O <=> Xanthosine 5'-phosphate + NADH + H+ (R01130, EC 1.1.1.205). Catalysed by IMP dehydrogenase: impdh1a (127499357), impdh1b (127510812), impdh2 (127517723).
(2) Xanthosine 5'-phosphate <=> GMP. ATP + Xanthosine 5'-phosphate + Ammonia <=> AMP + Diphosphate + GMP (R01230, EC 6.3.5.2). Catalysed by GMP synthase (glutamine-hydrolysing): gmps (127499780). Alternatively: ATP + Xanthosine 5'-phosphate + L-Glutamine + H2O <=> AMP + Diphosphate + GMP + L-Glutamate (R01231, EC 6.3.5.2). Catalysed by GMP synthase (glutamine-hydrolysing): gmps.
(3) GMP <=> GDP. ATP + GMP <=> ADP + GDP (R00332, EC 2.7.4.8). Catalysed by guanylate kinase: guk1a (127499911), guk1b (127518189).
(4) GDP <=> GTP. ATP + GDP <=> ADP + GTP (R00330, EC 2.7.4.6). Catalysed by nucleoside-diphosphate kinase: 127500484, nme6, nme4, nme3, nme7, nme2a; adenylate/nucleoside-diphosphate kinase: ak9.

Pyrimidine ribonucleotide biosynthesis, UMP => UDP/UTP,CDP/CTP (module M00052, complete in this genome):
(1) UMP <=> UDP. ATP + UMP <=> ADP + UDP (R00158, EC 2.7.4.14). Catalysed by UMP-CMP kinase: cmpk1 (127523328); UMP-CMP kinase 2, mitochondrial: cmpk2 (127498382).
(2) UDP <=> UTP. ATP + UDP <=> ADP + UTP (R00156, EC 2.7.4.6). Catalysed by nucleoside-diphosphate kinase: 127500484, nme6, nme4, nme3, nme7, nme2a; adenylate/nucleoside-diphosphate kinase: ak9.
(3) UTP <=> CTP. ATP + UTP + Ammonia <=> ADP + Orthophosphate + CTP (R00571, EC 6.3.4.2). Catalysed by CTP synthase: ctps1b (127496936), ctps1a (127500769). Alternatively: ATP + UTP + L-Glutamine + H2O <=> ADP + Orthophosphate + CTP + L-Glutamate (R00573, EC 6.3.4.2). Catalysed by CTP synthase: ctps1b, ctps1a.
(4) CTP <=> CDP. ATP + CDP <=> ADP + CTP (R00570, EC 2.7.4.6). Catalysed by nucleoside-diphosphate kinase: 127500484, nme6, nme4, nme3, nme7, nme2a; adenylate/nucleoside-diphosphate kinase: ak9.

Catecholamine biosynthesis, tyrosine => dopamine => noradrenaline => adrenaline (module M00042, complete in this genome):
(1) L-Tyrosine <=> 3,4-Dihydroxy-L-phenylalanine. L-Tyrosine + Oxygen <=> 3,4-Dihydroxy-L-phenylalanine + H2O (R00731, EC 1.14.18.1). Catalysed by tyrosinase: tyr (127496052). Alternatively: Tetrahydrobiopterin + L-Tyrosine + Oxygen <=> 3,4-Dihydroxy-L-phenylalanine + Dihydrobiopterin + H2O (R01815, EC 1.14.16.2). Catalysed by tyrosine 3-monooxygenase: th (127507221), th2 (127511004).
(2) 3,4-Dihydroxy-L-phenylalanine <=> Dopamine. 3,4-Dihydroxy-L-phenylalanine <=> Dopamine + CO2 (R02080, EC 4.1.1.28). Catalysed by aromatic-L-amino-acid/L-tryptophan decarboxylase: ddc (127497482).
(3) Dopamine <=> L-Noradrenaline. Dopamine + 2 Ascorbate + Oxygen <=> L-Noradrenaline + 2 Monodehydroascorbate + H2O (R02535, EC 1.14.17.1). Catalysed by dopamine beta-monooxygenase: dbh (127520887).
(4) L-Noradrenaline <=> L-Adrenaline. S-Adenosyl-L-methionine + L-Noradrenaline <=> S-Adenosyl-L-homocysteine + L-Adrenaline (R02533, EC 2.1.1.28). Catalysed by phenylethanolamine N-methyltransferase: 127523965.

Keratan sulfate degradation (module M00079, complete in this genome):
(1) Keratan sulfate <=> (Gal)2 (GlcNAc)2 (S)3. Reaction R07805. No gene is listed for this step.
(2) (Gal)2 (GlcNAc)2 (S)3 <=> (Gal)2 (GlcNAc)2 (S)2. G01945 + H2O <=> G01977 + Sulfate (R07806, EC 3.1.6.4). Catalysed by N-acetylgalactosamine-6-sulfatase: galns (127516461).
(3) (Gal)2 (GlcNAc)2 (S)2 <=> (Gal)1 (GlcNAc)2 (S)2. G01977 + H2O <=> G13073 + D-Galactose (R07807, EC 3.2.1.23). Catalysed by beta-galactosidase: glb1 (127522653).
(4) (Gal)1 (GlcNAc)2 (S)2 <=> (Gal)1 (GlcNAc)2 (S)1. G13073 + H2O <=> G13074 + Sulfate (R07808, EC 3.1.6.14). Catalysed by N-acetylglucosamine-6-sulfatase: gnsa, gnsb.
(5) (Gal)1 (GlcNAc)2 (S)1 <=> (Gal)1 (GlcNAc)1 (S)1. G13074 + H2O <=> G01391 + N-Acetyl-D-glucosamine (R07809, EC 3.2.1.52). Catalysed by hexosaminidase: hexa (127507186), hexb (127512542).
- Alternative to steps 4-5: (Gal)1 (GlcNAc)2 (S)2 <=> (Gal)1 (GlcNAc)1 (S)1. G13073 + H2O <=> G01391 + N-Acetyl-D-glucosamine 6-sulfate (R07810, EC 3.2.1.52). Catalysed by hexosaminidase: hexa, hexb.

Molybdenum cofactor biosynthesis, GTP => molybdenum cofactor (module M00880, complete in this genome):
(1) GTP <=> (8S)-3',8-Cyclo-7,8-dihydroguanosine 5'-triphosphate. GTP + S-Adenosyl-L-methionine + Reduced acceptor <=> (8S)-3',8-Cyclo-7,8-dihydroguanosine 5'-triphosphate + 5'-Deoxyadenosine + L-Methionine + Acceptor (R09394, EC 4.1.99.22). Catalysed by GTP 3',8-cyclase / cyclic pyranopterin monophosphate synthase: mocs1 (127499142).
(2) (8S)-3',8-Cyclo-7,8-dihydroguanosine 5'-triphosphate <=> Precursor Z. (8S)-3',8-Cyclo-7,8-dihydroguanosine 5'-triphosphate + H2O <=> Precursor Z + Diphosphate (R11372, EC 4.6.1.17). Catalysed by GTP 3',8-cyclase / cyclic pyranopterin monophosphate synthase: mocs1.
(3) Precursor Z <=> Molybdopterin. Precursor Z + 2 Thiocarboxy-[sulfur-carrier protein] <=> Molybdopterin + 2 Sulfur-carrier protein (R09395, EC 2.8.1.12). Catalysed by molybdopterin synthase catalytic subunit: 127520911.
(4) Molybdopterin <=> Adenylated molybdopterin. ATP + Molybdopterin <=> Diphosphate + Adenylated molybdopterin (R09726, EC 2.7.7.75). Catalysed by gephyrin: gphna (127498719), gphnb (127502105).
(5) Adenylated molybdopterin <=> Molybdoenzyme molybdenum cofactor. Adenylated molybdopterin + Molybdate <=> Molybdoenzyme molybdenum cofactor + AMP + H2O (R09735, EC 2.10.1.1). Catalysed by gephyrin: gphna, gphnb.

Guanine ribonucleotide degradation, GMP => Urate (module M00959, complete in this genome):
(1) GMP <=> Guanosine. GMP + H2O <=> Guanosine + Orthophosphate (R01227, EC 3.1.3.5). Catalysed by 5'-nucleotidase: nt5c1ab, nt5c1aa, nt5c1bb, 127506984, nt5c2l1, nt5c2b, 127523506, nt5c2a, 127525345, 127525522, 127525523; 5'-nucleotidase: nt5e.
(2) Guanosine <=> Guanine. Guanosine + Orthophosphate <=> Guanine + alpha-D-Ribose 1-phosphate (R02147, EC 2.4.2.1). Catalysed by purine-nucleoside phosphorylase: pnp5b, pnp4b, pnp6, pnp5a, pnp4a; purine-nucleoside/S-methyl-5'-thioadenosine phosphorylase / adenosine deaminase: lacc1.
